One subsystem of 23974 (SBRG/Pseudomonas_putida_GEMs), a genome-scale metabolic model of an organism or community that the file does not name: 4 reactions and 3 genes.
The model file names no subsystems; reactions are grouped by the subsystem or pathway that their identifiers have in BiGG, VMH, KEGG or MetaCyc, so a group may be only a fragment of its pathway.

- Aminoacetone + H2O + O2 → Hydrogen peroxide + Methylglyoxal + Ammonium in the cytosol. Aminoacetoneoxygen oxidoreductase deaminating flavin containing (EC 1.4.3.21, 1.4.3.4, 1.4.3.6), no gene assigned.
- Reduced glutathione + Methylglyoxal → (R)-S-Lactoylglutathione in the cytosol. lactoylglutathione lyase (EC 4.4.1.5), encoded by PP_3766.
- H2O + (R)-S-Lactoylglutathione → Reduced glutathione + H+ + D-Lactate in the cytosol. hydroxyacylglutathione hydrolase (EC 3.1.2.6), encoded by PP_4144.
- Dihydroxyacetone phosphate → Methylglyoxal + Phosphate in the cytosol. Methylglyoxal synthase (EC 4.2.3.3), encoded by 31800_03854.

Subsystem: Methylglyoxal Metabolism